Alcanivorax-pacificus (paromita98/RECONSTRUCTION-OF-GENOME-SCALE-METABOLIC-MODEL): menaquinol-10 biosynthesis
Organism: Isoalcanivorax pacificus
3 reactions and 1 gene.

1. rxn04674, EC 2.1.1.163
   S-Adenosyl-L-methionine + Demethylphylloquinone → H+ + S-Adenosyl-homocysteine + Vitamin K1  (cytosol)
   Genes: NZ_CP004387_1_336391_335642

2. S-adenosylmethione:2-demthylmenaquinole methyltransferase (menaquinone 8), EC 2.1.1.163
   S-Adenosyl-L-methionine + 2-Demethylmenaquinol 8 → H+ + S-Adenosyl-homocysteine + Menaquinol 8  (cytosol)
   Genes: NZ_CP004387_1_336391_335642

3. RXN-9220, EC 2.1.1.163
   S-Adenosyl-L-methionine + 2-[(2E,6E,10E,14E,18E)-3,7,11,15,19,23-hexamethyltetracosa-2,6,10,14,18,22-hexaen-1-yl]naphthalene-1,4-diol → H+ + S-Adenosyl-homocysteine + Menaquinol6  (cytosol)
   Genes: NZ_CP004387_1_336391_335642